One subsystem of results_no_weight_file (opencobra/cobratoolbox), a genome-scale metabolic model of Escherichia coli str. K-12 substr. MG1655: 10 reactions and 11 genes.
The model file names no subsystems; reactions are grouped by the subsystem or pathway that their identifiers have in BiGG, VMH, KEGG or MetaCyc, so a group may be only a fragment of its pathway.

- ala-L <-> ala-D in the cytosol. alanine racemase (EC 5.1.1.1), encoded by (alr) or (dadX).
- ala-D + FAD + H2O -> FADH2 + Ammonium + pyr in the cytosol. D-Amino acid dehydrogenase (EC 1.4.99.1), encoded by dadA.
- akg + ala-L <-> glu-L + pyr in the cytosol. L-alanine transaminase (EC 2.6.1.2), no gene assigned.
- akg + asp-L <-> glu-L + oaa in the cytosol. aspartate transaminase (EC 2.6.1.1), encoded by aspC.
- asn-L + H2O -> asp-L + Ammonium in the periplasm. L-asparaginase (EC 3.5.1.1, 3.5.1.38, 3.5.5.4), encoded by ansB.
- 3mob + ala-L -> pyr + val-L in the cytosol. Valine-pyruvate aminotransferase, encoded by avtA.
- asn-L + H2O -> asp-L + Ammonium in the cytosol. L-asparaginase (EC 3.5.1.1, 3.5.1.38, 3.5.5.4), encoded by (iaaA) or (ansA).
- asp-L + ATP C10H12N5O13P3 + gln-L + H2O -> AMP C10H12N5O7P + asn-L + glu-L + H+ + Diphosphate in the cytosol. asparagine synthase (glutamine-hydrolysing) (EC 6.3.5.4), encoded by asnB.
- asp-L + ATP C10H12N5O13P3 + Ammonium -> AMP C10H12N5O7P + asn-L + H+ + Diphosphate in the cytosol. asparagine synthetase (EC 6.3.1.1, 6.3.5.4), encoded by asnA.
- asp-L -> fum + Ammonium in the cytosol. L-aspartase (EC 4.3.1.1), encoded by aspA.

Genes: alr, dadX, iaaA, ansA, ansB, asnB, asnA, aspA, aspC, dadA, avtA

Subsystem: Alanine and Aspartate Metabolism